Glycine, serine and threonine metabolism in Helicobacter pylori oki673
Subsystem of 1382925.3 (emmamglass/reconstructor), a genome-scale metabolic model of Helicobacter pylori oki673. It holds 17 reactions and 17 genes.
The model file names no subsystems; reactions are grouped by the subsystem or pathway that their identifiers have in BiGG, VMH, KEGG or MetaCyc, so a group may be only a fragment of its pathway.
Identifiers like djj:COP05_06865 are KEGG genes, often of other species, which seem to stand in for this genome's matching genes.

1. Creatine amidinohydrolase (rxn01142_c), EC 3.5.3.3
   Creatine + H2O → Urea + Sarcosine  (cytosol)
   Genes: djj:COP05_06865 or mamo:A6B35_32655

2. Glycine Transaminase (rxn35212_c), EC 2.6.1.4, 2.6.1.44
   L-Glutamate + Glyoxalate ⇌ 2-Oxoglutarate + Glycine  (cytosol)
   Genes: psyc:DABAL43B_1131

3. Serine--Glyoxylate Aminotransferase (rxn33134_c), EC 2.6.1.45
   Glyoxalate + L-Serine ⇌ Hydroxypyruvate + Glycine  (cytosol)
   Genes: psyc:DABAL43B_1131

4. 5,10-Methylenetetrahydrofolate:glycine hydroxymethyltransferase (rxn38130_c), EC 2.1.2.1
   L-Serine + Tetrahydrofolate ⇌ H2O + Glycine + 5-10-Methylenetetrahydrofolate  (cytosol)
   Genes: hpyg:HPOKI673_01000

5. Serine--Pyruvate Aminotransferase (rxn33642_c), EC 2.6.1.51
   Pyruvate + L-Serine ⇌ L-Alanine + Hydroxypyruvate  (cytosol)
   Genes: psyc:DABAL43B_1131

6. D-Glycerate Dehydrogenase (rxn27943_c), EC 1.1.1.26, 1.1.1.29, 1.1.1.81
   Glycerate + NAD ⇌ NADH + H+ + Hydroxypyruvate  (cytosol)
   Genes: hpye:HPOKI154_00560

7. Homoserine Dehydrogenase (rxn27933_c), EC 1.1.1.3
   L-Homoserine + NAD ⇌ L-Aspartate4-semialdehyde + NADH + H+  (cytosol)
   Genes: hpye:HPOKI154_04195

8. Homoserine Dehydrogenase (rxn27932_c), EC 1.1.1.3
   NADP + L-Homoserine ⇌ NADPH + H+ + L-Aspartate4-semialdehyde  (cytosol)
   Genes: hpye:HPOKI154_04195

9. Aspartate-Semialdehyde Dehydrogenase (rxn33374_c), EC 1.2.1.11
   4-Phospho-L-aspartate + NADPH + H+ ⇌ NADP + Phosphate + L-Aspartate4-semialdehyde  (cytosol)
   Genes: kci:CKCE_0405 or hpye:HPOKI154_05960

10. Phosphoglycerate Dehydrogenase (rxn31801_c), EC 1.1.1.95
   NAD + 3-Phosphoglycerate ⇌ 3-Phosphonooxypyruvate + NADH + H+  (cytosol)
   Genes: hpye:HPOKI154_05250

11. ATP:L-homoserine O-phosphotransferase (rxn38153_c), EC 2.7.1.39
   ATP + L-Homoserine → O-Phospho-L-homoserine + ADP + H+  (cytosol)
   Genes: hpyg:HPOKI673_02090

12. O-Phospho-L-homoserine phospho-lyase (adding water) (rxn31088_c), EC 4.2.3.1, 4.2.99.2
   H2O + O-Phospho-L-homoserine → Phosphate + L-Threonine  (cytosol)
   Genes: hpye:HPOKI154_00575

13. Aspartate Kinase (rxn27724_c), EC 2.7.2.4
   ATP + L-Aspartate ⇌ ADP + 4-Phospho-L-aspartate  (cytosol)
   Genes: hpye:HPOKI154_06185

14. L-O-Phosphoserine phosphohydrolase (rxn30983_c), EC 3.1.3.3
   phosphoserine + H2O → Phosphate + L-Serine  (cytosol)
   Genes: hpyg:HPOKI673_03315

15. L-Serine Ammonia-Lyase (rxn32961_c), EC 4.2.1.13, 4.3.1.17, 4.3.1.19
   L-Serine → NH3 + Pyruvate  (cytosol)
   Genes: hpyg:HPOKI673_00730

16. Tryptophan Synthase (rxn33994_c), EC 4.2.1.20
   L-Serine + Indoleglycerol phosphate ⇌ H2O + L-Tryptophan + Glyceraldehyde3-phosphate  (cytosol)
   Genes: hpye:HPOKI154_06455 or hpyg:HPOKI673_06430

17. Cdp-Diacylglycerol:L-Serine 3-Phosphatidyltransferase (rxn06044_c), EC 2.7.8.8
   L-Serine + CDP-diacylglycerol ⇌ CMP + H+ + ps_BS  (cytosol)
   Genes: hpyg:HPOKI673_01980